Pentose phosphate pathway in an organism or community that the file does not name
Subsystem of AAA028A23_SEED_model (celawson87/reverseEcology), a genome-scale metabolic model of an organism or community that the file does not name. It holds 8 reactions and 7 genes.
The model file names no subsystems; reactions are grouped by the subsystem or pathway that their identifiers have in BiGG, VMH, KEGG or MetaCyc, so a group may be only a fragment of its pathway.

- D-Ribose + ATP <=> ADP + ribose-5-phosphate in the cytosol_0. ATP:D-ribose 5-phosphotransferase (EC 2.7.1.15), encoded by kb|g.261713.CDS.134.
- Sedoheptulose7-phosphate + Glyceraldehyde3-phosphate <=> D-Xylulose5-phosphate + ribose-5-phosphate in the cytosol_0. Sedoheptulose-7-phosphate:D-glyceraldehyde-3-phosphate (EC 2.2.1.1), encoded by kb|g.261713.CDS.554.
- ATP + ribose-5-phosphate <=> AMP + PRPP in the cytosol_0. ATP:D-ribose-5-phosphate pyrophosphotransferase (EC 2.7.6.1), encoded by kb|g.261713.CDS.270.
- ribose-5-phosphate <=> D-Ribulose5-phosphate in the cytosol_0. D-Ribose-5-phosphate ketol-isomerase (EC 5.3.1.6), encoded by kb|g.261713.CDS.509.
- D-Ribulose5-phosphate <=> D-Xylulose5-phosphate in the cytosol_0. D-Ribulose-5-phosphate 3-epimerase (EC 5.1.3.1), encoded by kb|g.261713.CDS.37.
- deoxyribose-5-phosphate + ADP <=> ATP + Thyminose in the cytosol_0. Deoxyribokinase (EC 2.7.1.15), encoded by kb|g.261713.CDS.134.
- deoxyribose-5-phosphate <=> Glyceraldehyde3-phosphate + Acetaldehyde in the cytosol_0. 2-Deoxy-D-ribose-5-phosphate acetaldehyde-lyase (EC 4.1.2.4), encoded by kb|g.261713.CDS.166.
- Sedoheptulose7-phosphate + Glyceraldehyde3-phosphate <=> D-Erythrose4-phosphate + D-fructose-6-phosphate in the cytosol_0. Sedoheptulose-7-phosphate:D-glyceraldehyde-3-phosphate (EC 2.2.1.2), encoded by kb|g.261713.CDS.553.